A KEGG organism pathway
Organism: Pseudomonas sp. MRSN12121 (Prokaryotes > Bacteria > other Gammaproteobacteria > Pseudomonas)
Projected from a reference pathway through KEGG orthologs, so not all of it need apply to this organism.

## Reaction sequence 1
(1) L-Arginine => N2-Succinyl-L-arginine. Succinyl-CoA + L-Arginine <=> CoA + N2-Succinyl-L-arginine (R00832, EC 2.3.1.109). Catalysed by arginine N-succinyltransferase: TO66_11240, TO66_11245, TO66_23570, TO66_23575.
(2) N2-Succinyl-L-arginine => N2-Succinyl-L-ornithine. N2-Succinyl-L-arginine + 2 H2O <=> N2-Succinyl-L-ornithine + CO2 + 2 Ammonia (R04189, EC 3.5.3.23). Catalysed by succinylarginine dihydrolase: TO66_23560.
(3) N2-Succinyl-L-ornithine => N-Succinyl-L-glutamate 5-semialdehyde. N2-Succinyl-L-ornithine + 2-Oxoglutarate <=> N-Succinyl-L-glutamate 5-semialdehyde + L-Glutamate (R04217, EC 2.6.1.81). Catalysed by succinylornithine aminotransferase: argD (TO66_23580).
(4) N-Succinyl-L-glutamate 5-semialdehyde => N-Succinyl-L-glutamate. N-Succinyl-L-glutamate 5-semialdehyde + NAD+ + H2O <=> N-Succinyl-L-glutamate + NADH + H+ (R05049, EC 1.2.1.71). Catalysed by succinylglutamic semialdehyde dehydrogenase: astD (TO66_23565).
(5) N-Succinyl-L-glutamate => L-Glutamate. N-Succinyl-L-glutamate + H2O <=> L-Glutamate + Succinate (R00411, EC 3.5.1.96). Catalysed by succinylglutamate desuccinylase: TO66_23550.

## Reaction sequence 2
(1) L-Glutamate => L-Glutamyl 5-phosphate. ATP + L-Glutamate <=> ADP + L-Glutamyl 5-phosphate (R00239, EC 2.7.2.11). Catalysed by glutamate 5-kinase: TO66_27075.
(2) L-Glutamyl 5-phosphate => L-Glutamate 5-semialdehyde. L-Glutamate 5-semialdehyde + Orthophosphate + NADP+ <=> L-Glutamyl 5-phosphate + NADPH + H+ (R03313, EC 1.2.1.41). Catalysed by glutamate-5-semialdehyde dehydrogenase: TO66_27645.
(3) L-Glutamate 5-semialdehyde <=> (S)-1-Pyrroline-5-carboxylate. L-Glutamate 5-semialdehyde <=> (S)-1-Pyrroline-5-carboxylate + H2O (R03314). Non-enzymatic.
(4) (S)-1-Pyrroline-5-carboxylate <=> L-Proline. L-Proline + NADP+ <=> (S)-1-Pyrroline-5-carboxylate + NADPH + H+ (R01251, EC 1.5.1.2). Catalysed by pyrroline-5-carboxylate reductase: TO66_29530.

## Reaction sequence 3
(1) L-Proline => (S)-1-Pyrroline-5-carboxylate. L-Proline + Quinone <=> (S)-1-Pyrroline-5-carboxylate + Hydroquinone (R01253, EC 1.5.5.2). Catalysed by RHH-type transcriptional regulator, proline utilization regulon repressor / proline dehydrogenase / delta 1-pyrroline-5-carboxylate dehydrogenase: putA (TO66_02400).
(2) (S)-1-Pyrroline-5-carboxylate <=> L-Glutamate 5-semialdehyde. L-Glutamate 5-semialdehyde <=> (S)-1-Pyrroline-5-carboxylate + H2O (R03314). Non-enzymatic.
(3) L-Glutamate 5-semialdehyde => L-Glutamate. L-Glutamate 5-semialdehyde + NADP+ + H2O <=> L-Glutamate + NADPH + H+ (R13148, EC 1.2.1.88). Catalysed by RHH-type transcriptional regulator, proline utilization regulon repressor / proline dehydrogenase / delta 1-pyrroline-5-carboxylate dehydrogenase: putA.

## Reaction sequence 4 (genes listed for only part of it)
(1) Putrescine => gamma-L-Glutamylputrescine. Reaction R07414. No gene is listed for this step.
(2) gamma-L-Glutamylputrescine => gamma-Glutamyl-gamma-aminobutyraldehyde. gamma-L-Glutamylputrescine + H2O + Oxygen <=> gamma-Glutamyl-gamma-aminobutyraldehyde + Ammonia + Hydrogen peroxide (R07415, EC 1.4.3.-). Catalysed by gamma-glutamylputrescine oxidase: TO66_10595, TO66_11635, TO66_12110, TO66_13425, TO66_16085, TO66_30765.
(3) gamma-Glutamyl-gamma-aminobutyraldehyde => 4-(L-gamma-Glutamylamino)butanoate. gamma-Glutamyl-gamma-aminobutyraldehyde + NAD+ + H2O <=> 4-(L-gamma-Glutamylamino)butanoate + NADH + H+ (R07417, EC 1.2.1.99). Catalysed by 4-(gamma-glutamylamino)butanal dehydrogenase: TO66_17050. Alternatively: gamma-Glutamyl-gamma-aminobutyraldehyde + NADP+ + H2O <=> 4-(L-gamma-Glutamylamino)butanoate + NADPH + H+ (R07418, EC 1.2.1.99). Catalysed by 4-(gamma-glutamylamino)butanal dehydrogenase: TO66_17050.
(4) 4-(L-gamma-Glutamylamino)butanoate => 4-Aminobutanoate. Reaction R07419. No gene is listed for this step.

## Reaction sequence 5 (genes listed for only part of it)
(1) Putrescine => N-Acetylputrescine. Reaction R01156. No gene is listed for this step.
(2) N-Acetylputrescine => N4-Acetylaminobutanal. N-Acetylputrescine + H2O + Oxygen <=> N4-Acetylaminobutanal + Ammonia + Hydrogen peroxide (R04025, EC 1.4.3.4). Catalysed by monoamine oxidase: TO66_18665.
(3) N4-Acetylaminobutanal => 4-Acetamidobutanoate. N4-Acetylaminobutanal + NAD+ + H2O <=> 4-Acetamidobutanoate + NADH + H+ (R05050, EC 1.2.1.3). Catalysed by aldehyde dehydrogenase (NAD+): TO66_13025, TO66_13295, TO66_15675.
(4) 4-Acetamidobutanoate => 4-Aminobutanoate. Reaction R01987. No gene is listed for this step.

## Further reactions
- L-Arginine => Agmatine. L-Arginine <=> Agmatine + CO2 (R00566, EC 4.1.1.19). Catalysed by arginine decarboxylase: TO66_13770; arginine decarboxylase: TO66_03245.
- L-Arginine <=> Guanidinoacetate. L-Arginine + Glycine <=> L-Ornithine + Guanidinoacetate (R00565, EC 2.1.4.1). Catalysed by glycine amidinotransferase: TO66_08450.
- (S)-1-Pyrroline-5-carboxylate <=> L-Proline. L-Proline + NAD+ <=> (S)-1-Pyrroline-5-carboxylate + NADH + H+ (R01248, EC 1.5.1.2). Catalysed by pyrroline-5-carboxylate reductase: TO66_29530.
- L-Ornithine => Putrescine. L-Ornithine <=> Putrescine + CO2 (R00670, EC 4.1.1.17). Catalysed by ornithine decarboxylase: TO66_04435.
- 4-Guanidinobutanamide => 4-Guanidinobutanoate. 4-Guanidinobutanamide + H2O <=> 4-Guanidinobutanoate + Ammonia (R03180, EC 3.5.1.4). Catalysed by amidase: TO66_06840, TO66_21230, TO66_25560, TO66_26335.
- 4-Guanidinobutanoate <=> 4-Aminobutanoate. 4-Guanidinobutanoate + H2O <=> 4-Aminobutanoate + Urea (R01990, EC 3.5.3.7). Catalysed by guanidinobutyrase: TO66_07755.
- 4-Aminobutanoate => 4-Guanidinobutanoate. L-Arginine + 4-Aminobutanoate <=> L-Ornithine + 4-Guanidinobutanoate (R01989, EC 2.1.4.1). Catalysed by glycine amidinotransferase: TO66_08450.
- L-Arginine => 5-Guanidino-2-oxopentanoate. L-Arginine + Pyruvate <=> 5-Guanidino-2-oxopentanoate + L-Alanine (R08197, EC 2.6.1.84). Catalysed by arginine:pyruvate transaminase: TO66_13290, TO66_17300.
- 5-Guanidino-2-oxopentanoate => 4-Guanidinobutanal. 5-Guanidino-2-oxopentanoate <=> 4-Guanidinobutanal + CO2 (R03178, EC 4.1.1.75). Catalysed by 5-guanidino-2-oxopentanoate decarboxylase: TO66_13285.
- 4-Guanidinobutanal => 4-Guanidinobutanoate. 4-Guanidinobutanal + NAD+ + H2O <=> 4-Guanidinobutanoate + NADH + H+ (R03177, EC 1.2.1.54). Catalysed by 4-guanidinobutyraldehyde dehydrogenase / NAD-dependent aldehyde dehydrogenase: TO66_11630, TO66_30790.
- Agmatine => N-Carbamoylputrescine. Agmatine + H2O <=> N-Carbamoylputrescine + Ammonia (R01416, EC 3.5.3.12). Catalysed by agmatine deiminase: TO66_01600, TO66_04305, TO66_04320.
- N-Carbamoylputrescine => Putrescine. N-Carbamoylputrescine + H2O <=> Putrescine + CO2 + Ammonia (R01152, EC 3.5.1.53). Catalysed by N-carbamoylputrescine amidase: TO66_01595, TO66_04310.
- 4-Aminobutyraldehyde => 4-Aminobutanoate. 4-Aminobutyraldehyde + NADP+ + H2O <=> 4-Aminobutanoate + NADPH + H+ (R01986, EC 1.2.1.3). Catalysed by aldehyde dehydrogenase (NAD+): TO66_13025, TO66_13295, TO66_15675.
- 4-Aminobutyraldehyde => 4-Aminobutanoate. 4-Aminobutyraldehyde + NAD+ + H2O <=> 4-Aminobutanoate + NADH + H+ (R02549, EC 1.2.1.19, 1.2.1.3, 1.2.1.-). Catalysed by aldehyde dehydrogenase (NAD+): TO66_13025, TO66_13295, TO66_15675; aminobutyraldehyde dehydrogenase: TO66_05625, TO66_05650; 4-guanidinobutyraldehyde dehydrogenase / NAD-dependent aldehyde dehydrogenase: TO66_11630, TO66_30790.
- Putrescine => 4-Aminobutyraldehyde. Putrescine + Pyruvate <=> 4-Aminobutyraldehyde + L-Alanine (R08714, EC 2.6.1.113). Catalysed by putrescine---pyruvate transaminase: TO66_16580, TO66_17040, TO66_29935.
- Carboxyspermidine => Spermidine. Carboxyspermidine <=> Spermidine + CO2 (R09081, EC 4.1.1.96). Catalysed by carboxynorspermidine decarboxylase: TO66_11435.
- Creatinine => N-Methylhydantoin. Creatinine + H2O <=> N-Methylhydantoin + Ammonia (R02922, EC 3.5.4.21). Catalysed by cytosine/creatinine deaminase: TO66_20805.
- L-Glutamate 5-semialdehyde => L-Glutamate. L-Glutamate 5-semialdehyde + NAD+ + H2O <=> L-Glutamate + NADH + H+ (R00245, EC 1.2.1.88). Catalysed by RHH-type transcriptional regulator, proline utilization regulon repressor / proline dehydrogenase / delta 1-pyrroline-5-carboxylate dehydrogenase: putA.
- (S)-1-Pyrroline-5-carboxylate => L-Glutamate. (S)-1-Pyrroline-5-carboxylate + NAD+ + 2 H2O <=> L-Glutamate + NADH + H+ (R00707, EC 1.2.1.88). Catalysed by RHH-type transcriptional regulator, proline utilization regulon repressor / proline dehydrogenase / delta 1-pyrroline-5-carboxylate dehydrogenase: putA.
- L-1-Pyrroline-3-hydroxy-5-carboxylate => Hydroxyproline. Hydroxyproline + NAD+ <=> L-1-Pyrroline-3-hydroxy-5-carboxylate + NADH + H+ (R03291, EC 1.5.1.2). Catalysed by pyrroline-5-carboxylate reductase: TO66_29530.
- L-1-Pyrroline-3-hydroxy-5-carboxylate => Hydroxyproline. Hydroxyproline + NADP+ <=> L-1-Pyrroline-3-hydroxy-5-carboxylate + NADPH + H+ (R03293, EC 1.5.1.2). Catalysed by pyrroline-5-carboxylate reductase: TO66_29530.
- L-4-Hydroxyglutamate semialdehyde => L-erythro-4-Hydroxyglutamate. L-erythro-4-Hydroxyglutamate + NADH + H+ <=> L-4-Hydroxyglutamate semialdehyde + NAD+ + H2O (R05051, EC 1.2.1.88). Catalysed by RHH-type transcriptional regulator, proline utilization regulon repressor / proline dehydrogenase / delta 1-pyrroline-5-carboxylate dehydrogenase: putA.
- L-erythro-4-Hydroxyglutamate => (4R)-4-Hydroxy-2-oxoglutarate. L-erythro-4-Hydroxyglutamate + 2-Oxoglutarate <=> (4R)-4-Hydroxy-2-oxoglutarate + L-Glutamate (R05052, EC 2.6.1.1). Catalysed by aspartate aminotransferase: TO66_07960.
- L-1-Pyrroline-3-hydroxy-5-carboxylate => L-erythro-4-Hydroxyglutamate. L-1-Pyrroline-3-hydroxy-5-carboxylate + NAD+ + 2 H2O <=> L-erythro-4-Hydroxyglutamate + NADH + H+ (R04444, EC 1.2.1.88). Catalysed by RHH-type transcriptional regulator, proline utilization regulon repressor / proline dehydrogenase / delta 1-pyrroline-5-carboxylate dehydrogenase: putA.
- L-1-Pyrroline-3-hydroxy-5-carboxylate => L-erythro-4-Hydroxyglutamate. L-1-Pyrroline-3-hydroxy-5-carboxylate + NADP+ + 2 H2O <=> L-erythro-4-Hydroxyglutamate + NADPH + H+ (R04445, EC 1.2.1.88). Catalysed by RHH-type transcriptional regulator, proline utilization regulon repressor / proline dehydrogenase / delta 1-pyrroline-5-carboxylate dehydrogenase: putA.
- Peptide => L-Proline. Peptide + H2O <=> L-Proline + Peptide (R00135, EC 3.4.11.5). Catalysed by proline iminopeptidase: TO66_02000.
- Carboxynorspermidine => Norspermidine. Carboxynorspermidine <=> Norspermidine + CO2 (R09082, EC 4.1.1.96). Catalysed by carboxynorspermidine decarboxylase: TO66_11435.

The pathway described above: Arginine and proline metabolism - Pseudomonas sp. MRSN12121
KEGG pathway psem00330
Class: Metabolism > Amino acid metabolism

## Modules complete in this genome
- Proline biosynthesis, glutamate => proline (M00015)
- Arginine succinyltransferase pathway, arginine => glutamate (M00879)
- Proline degradation, proline => glutamate (M00970)
